Lactobacillus hamsteri DSM 5661 = JCM 6256 (Tjmoutinho/Lactobacillus): Chloroalkane and chloroalkene degradation
Organism: Lactobacillus hamsteri DSM 5661 = JCM 6256
3 reactions and 3 genes.
The model file names no subsystems; reactions are grouped by the subsystem or pathway that their identifiers have in BiGG, VMH, KEGG or MetaCyc, so a group may be only a fragment of its pathway.

reaction | equation | compartment | EC | gene rule | PMID
trans-3-Chloro-2-propene-1-ol:NAD+ oxidoreductase | NAD + trans-3-Chloro-2-propene-1-ol ⇌ NADH + H+ + 3-Chloroallyl aldehyde | cytosol | 1.1.1.1 | 1423754_._3_._peg_._224 or 1423754_._3_._peg_._726 | -
cis-3-Chloro-2-propene-1-ol:NAD+ oxidoreductase | NAD + cis-3-Chloro-2-propene-1-ol ⇌ NADH + H+ + cis-3-Chloroallyl aldehyde | cytosol | 1.1.1.1 | 1423754_._3_._peg_._224 or 1423754_._3_._peg_._726 | -
dichloromethane chloride-lyase (adding H2O; chloride-hydrolysing; formaldehyde-forming) | H2O + Dichloromethane ⇌ Formaldehyde + 2 H+ + 2 Cl- | cytosol | 4.5.1.3 | 1423754_._3_._peg_._1387 | -

Genes: 1423754_._3_._peg_._224, 1423754_._3_._peg_._726, 1423754_._3_._peg_._1387